1415775.6 (emmamglass/Bacterial_Pathogens_GENRE_Database): Valine, leucine and isoleucine degradation
Organism: Clostridium baratii str. Sullivan
13 reactions and 7 genes.
The model file names no subsystems; reactions are grouped by the subsystem or pathway that their identifiers have in BiGG, VMH, KEGG or MetaCyc, so a group may be only a fragment of its pathway.
Gene identifiers with a prefix, such as cbv:U729_1455, appear to be sequence matches in KEGG and can belong to other species.

1. (S)-Methylmalonate semialdehyde:NAD+ oxidoreductase, EC 1.2.1.3
   3-Oxo-2-methylpropanoate + H2O + NAD <-> Methylmalonate + NADH + 2 H+  (cytosol)
   Genes: cbv:U729_1455

2. 2-Methylbutanoyl-Coa:(Acceptor) Oxidoreductase, EC 1.3.8.1, 1.3.99.12, 1.3.99.3
   2-Methylbutyryl-CoA + A <-> Tiglyl-CoA + AH2  (cytosol)
   Genes: dalk:DSCA_58830 or cbv:U729_1464 or boz:DBV39_08730 or fnu:FN1424

3. 2-methylpropanoyl-CoA:(acceptor) 2,3-oxidoreductase, EC 1.3.8.1, 1.3.99.-, 1.3.99.12
   Isobutyryl-CoA + A <-> Methacrylyl-CoA + AH2  (cytosol)
   Genes: dalk:DSCA_58830 or cbv:U729_1464 or boz:DBV39_08730 or fnu:FN1424

4. Isovaleryl-Coa Dehydrogenase, EC 1.3.8.4, 1.3.99.10, 1.3.99.3
   Isovaleryl-CoA + FAD <-> Dimethylacryloyl-CoA + FADH2  (cytosol)
   Genes: dalk:DSCA_58830 or boz:DBV39_08730

5. Valine Transaminase, EC 2.6.1.42, 2.6.1.6
   L-Valine + 2-Oxoglutarate <-> L-Glutamate + 3-Methyl-2-oxobutanoate  (cytosol)
   Genes: cbv:U729_2758

6. Isoleucine Transaminase, EC 2.6.1.42
   L-Isoleucine + 2-Oxoglutarate <-> 3MOP + L-Glutamate  (cytosol)
   Genes: cbv:U729_2758

7. BRANCHED-CHAINAMINOTRANSFERLEU-RXN, EC 2.6.1.42, 2.6.1.6, 2.6.1.67
   L-Leucine + 2-Oxoglutarate <-> 4MOP + L-Glutamate  (cytosol)
   Genes: cbv:U729_2758

8. 3-methyl-2-oxobutanoate dehydrogenase, 4-Methyl-2-oxopentanoate transforming, EC 1.2.4.4
   TPP + H+ + 4MOP <-> 3-Methyl-1-hydroxybutyl-TPP + CO2  (cytosol)
   Genes: nba:CUN60_05185

9. rxn07433, EC 1.2.4.4
   Lipoamide + 3-Methyl-1-hydroxybutyl-TPP <-> S-(3-Methylbutanoyl)-dihydrolipoamide-E + TPP + H+  (cytosol)
   Genes: nba:CUN60_05185

10. rxn07435, EC 1.2.4.4
   2-Methyl-1-hydroxybutyl-TPP + Lipoamide <-> S-(2-Methylbutanoyl)-dihydrolipoamide-E + TPP + H+  (cytosol)
   Genes: nba:CUN60_05185

11. 3-methyl-2-oxobutanoate dehydrogenase, 3-Methyl-2-oxopentanoate transforming, EC 1.2.4.4
   TPP + H+ + 3MOP <-> CO2 + 2-Methyl-1-hydroxybutyl-TPP  (cytosol)
   Genes: nba:CUN60_05185

12. 3-methyl-2-oxobutanoate dehydrogenase, 2-Methyl-1-hydroxypropyl-ThPP transforming, EC 1.2.4.4
   2-Methyl-1-hydroxypropyl-TPP + Lipoamide <-> TPP + S-(2-Methylpropionyl)-dihydrolipoamide  (cytosol)
   Genes: nba:CUN60_05185

13. 3-methyl-2-oxobutanoate dehydrogenase, EC 1.2.4.4
   TPP + H+ + 3-Methyl-2-oxobutanoate <-> CO2 + 2-Methyl-1-hydroxypropyl-TPP  (cytosol)
   Genes: nba:CUN60_05185